Ubiquinone and other terpenoid-quinone biosynthesis in Staphylococcus aureus M1109
Subsystem of AGORA2 Staphylococcus aureus M1109, a genome-scale metabolic model of Staphylococcus aureus M1109, version 2.01. It holds 24 reactions and 12 genes.

- 4-hydroxybenzoate + all-trans-Octaprenyl diphosphate → 3-Octaprenyl-4-hydroxybenzoate + Diphosphate in the cytosol. Hydroxybenzoate octaprenyltransferase (EC 2.5.1.39), no gene assigned.
- 3-Octaprenyl-4-hydroxybenzoate + H+ → 2-Octaprenylphenol + CO2 in the cytosol. Octaprenyl-hydroxybenzoate decarboxylase (EC 4.1.1.-), no gene assigned.
- 2-Octaprenylphenol + 2 ATP + 3 H2O + NAD+ → 2-Octaprenyl-6-hydroxyphenol + 2 ADP + 3 H+ + NADH + 2 phosphate in the cytosol. 2-Octaprenylphenol hydroxylase (anaerobic), no gene assigned.
- 2-Octaprenyl-6-hydroxyphenol + S-Adenosyl-L-methionine → 2-Octaprenyl-6-methoxyphenol + S-Adenosyl-L-homocysteine + H+ in the cytosol. 2-octaprenyl-6-hydroxyphenol methylase (EC 2.1.1.222, 2.1.1.64), no gene assigned.
- 2-Octaprenyl-6-methoxyphenol + 2 ATP + 3 H2O + NAD+ → 2-Octaprenyl-6-methoxy-1,4-benzoquinol + 2 ADP + 3 H+ + NADH + 2 phosphate in the cytosol. 2-octaprenyl-6-methoxyphenol hydroxylase (anaerobic) (EC 1.14.13.-), no gene assigned.
- 2-Octaprenyl-6-methoxy-1,4-benzoquinol + S-Adenosyl-L-methionine → 2-Octaprenyl-3-methyl-6-methoxy- 1,4-benzoquinol + S-Adenosyl-L-homocysteine + H+ in the cytosol. 2-Octaprenyl-6-methoxy-benzoquinol methylase (EC 2.1.1.201), no gene assigned.
- 2-Octaprenyl-3-methyl-6-methoxy- 1,4-benzoquinol + 2 ATP + 3 H2O + NAD+ → 2-Octaprenyl-3-methyl-5-hydroxy-6-methoxy-1,4-benzoquinol + 2 ADP + 3 H+ + NADH + 2 phosphate in the cytosol. 2-Octaprenyl-3-methyl-6-methoxy-1,4-benzoquinol hydroxylase (anaerobic) (EC 1.14.13.-), no gene assigned.
- 2-Octaprenyl-3-methyl-5-hydroxy-6-methoxy-1,4-benzoquinol + S-Adenosyl-L-methionine → S-Adenosyl-L-homocysteine + H+ + Ubiquinol-8 in the cytosol. 3-Dimethylubiquinonol 3-methyltransferase (EC 2.1.1.64), no gene assigned.
- S-Adenosyl-L-homocysteine + Menaquinol 7 + NADP+ → 2-Demethylmenaquinone 7 + S-Adenosyl-L-methionine + NADPH in the cytosol. S-adenosylmethione,2-demthylmenaquinone methyltransferase (menaquinone 7), no gene assigned.
- 2-Demethylmenaquinone 7 + CO2 + NADH + Diphosphate → 1,4-Dihydroxy-2-naphthoate + all-trans-Heptaprenyl diphosphate + NAD+ in the cytosol. 1,4-dihydroxy-2-naphthoate polyprenyltransferase (EC 2.5.1.74), no gene assigned.
- 1,4-Dihydroxy-2-naphthoate + all-trans-Octaprenyl diphosphate → 2-Demethylmenaquinone 8 + CO2 + H+ + Diphosphate in the cytosol. 1,4-dihydroxy-2-naphthoate octaprenyltransferase, encoded by 1169265.3.1632.peg.
- 2-Demethylmenaquinone 8 + S-Adenosyl-L-methionine ⇌ S-Adenosyl-L-homocysteine + H+ + Menaquinone 8 in the cytosol. S-adenosylmethione:2-demthylmenaquinone methyltransferase (menaquinone 8), encoded by 1169265.3.901.peg or 1169265.3.2190.peg.
- 1,4-Dihydroxy-2-naphthoate + H+ + all-trans-Octaprenyl diphosphate → 2-Demethylmenaquinol 8 + CO2 + Diphosphate in the cytosol. 1,4-dihydroxy-2-naphthoate octaprenyltransferase (EC 2.5.1.74), no gene assigned.
- 2-Demethylmenaquinol 8 + S-Adenosyl-L-methionine → S-Adenosyl-L-homocysteine + H+ + Menaquinol 8 in the cytosol. S-adenosylmethione:2-demthylmenaquinole methyltransferase (menaquinone 8) (EC 2.1.1.163), no gene assigned.
- 2-Oxoglutarate + H+ + Isochorismate ⇌ 2-Succinyl-6-hydroxy-2,4-cyclohexadiene-1-carboxylate + CO2 + Pyruvate in the cytosol. 2 succinyl 6 hydroxy 2 4 cyclohexadiene 1 carboxylate synthase (EC 4.2.99.20, 2.2.1.9), no gene assigned.
- 2-Succinyl-6-hydroxy-2,4-cyclohexadiene-1-carboxylate → H2O + o-Succinylbenzoate in the cytosol. O-succinylbenzoate-CoA synthase (EC 4.2.1.-), encoded by 1169265.3.2512.peg.
- ATP + CoA + o-Succinylbenzoate → AMP + Diphosphate + O-Succinylbenzoyl-CoA in the cytosol. o-succinylbenzoate-CoA ligase (EC 6.2.1.26), encoded by 1169265.3.2513.peg.
- H+ + O-Succinylbenzoyl-CoA → 1,4-Dihydroxy-2-naphthoyl-CoA + H2O in the cytosol. 1,4-dihydroxy-2-naphthoyl-CoA synthase, encoded by WW5_RS17590.
- 1,4-Dihydroxy-2-naphthoyl-CoA + H2O → CoA + 1,4-Dihydroxy-2-naphthoate + H+ in the cytosol. 1,4-dihydroxy-2-naphthoyl-CoA hydrolase, encoded by 1169265.3.1536.peg.
- O-Succinylbenzoyl-CoA → CoA + 1,4-Dihydroxy-2-naphthoate in the cytosol. naphthoate synthase (EC 4.1.3.36), encoded by 1169265.3.1636.peg.
- 4-hydroxybenzoate + Pyruvate ⇌ chorismate in the cytosol. 4-hydroxybenzoate:pyruvate ligase, reversible, no gene assigned.
- chorismate ⇌ Isochorismate in the cytosol. isochorismate synthase (EC 5.4.99.6), encoded by 1169265.3.1633.peg.
- 2-Oxoglutarate + H+ + Isochorismate → 2-Succinyl-5-enolpyruvyl-6-hydroxy-3-cyclohexene-1-carboxylate + CO2 in the cytosol. 2-succinyl-5-enolpyruvyl-6-hydroxy-3-cyclohexene-1-carboxylic-acid synthase (EC 2.2.1.9), encoded by 1169265.3.1634.peg.
- 2-Succinyl-5-enolpyruvyl-6-hydroxy-3-cyclohexene-1-carboxylate → 2-Succinyl-6-hydroxy-2,4-cyclohexadiene-1-carboxylate + Pyruvate in the cytosol. 2-succinyl-6-hydroxy-2,4-cyclohexadiene-1-carboxylate synthase (EC 4.2.99.20), encoded by 1169265.3.1635.peg or 1169265.3.2053.peg.

Genes: 1169265.3.901.peg, 1169265.3.2190.peg, 1169265.3.1632.peg, WW5_RS17590, 1169265.3.1633.peg, 1169265.3.1536.peg, 1169265.3.1636.peg, 1169265.3.1634.peg, 1169265.3.1635.peg, 1169265.3.2053.peg, 1169265.3.2513.peg, 1169265.3.2512.peg